# Microbial metabolism in diverse environments - Planktothrix pseudagardhii (part 1 of 2)
KEGG pathway ppsu01120
Organism: Planktothrix pseudagardhii (Prokaryotes > Bacteria > Cyanobacteriota > Planktothrix)
The steps and any description are KEGG's general ones. This genome's genes are matched to them by orthology.
Class: Pathway map

## Reductive pentose phosphate cycle (Calvin cycle) (module M00165, complete in this genome)
1. CO2 + D-Ribulose 1,5-bisphosphate <=> 3-Phospho-D-glycerate. D-Ribulose 1,5-bisphosphate + CO2 + H2O <=> 2 3-Phospho-D-glycerate (R00024, EC 4.1.1.39). Catalysed by ribulose-bisphosphate carboxylase large chain: cbbL (NO713_04066); ribulose-bisphosphate carboxylase small chain: cbbS (NO713_04068).
2. 3-Phospho-D-glycerate <=> 3-Phospho-D-glyceroyl phosphate. ATP + 3-Phospho-D-glycerate <=> ADP + 3-Phospho-D-glyceroyl phosphate (R01512, EC 2.7.2.3). Catalysed by phosphoglycerate kinase: pgk (NO713_05307).
3. 3-Phospho-D-glyceroyl phosphate <=> D-Glyceraldehyde 3-phosphate. D-Glyceraldehyde 3-phosphate + Orthophosphate + NAD+ <=> 3-Phospho-D-glyceroyl phosphate + NADH + H+ (R01061, EC 1.2.1.12, 1.2.1.59). Catalysed by glyceraldehyde 3-phosphate dehydrogenase (phosphorylating): gap1 (NO713_01186); glyceraldehyde-3-phosphate dehydrogenase (NAD(P)+) (phosphorylating): gap2 (NO713_00785). Alternatively: D-Glyceraldehyde 3-phosphate + Orthophosphate + NADP+ <=> 3-Phospho-D-glyceroyl phosphate + NADPH + H+ (R01063, EC 1.2.1.59). Catalysed by glyceraldehyde-3-phosphate dehydrogenase (NAD(P)+) (phosphorylating): gap2.
4. D-Glyceraldehyde 3-phosphate <=> Glycerone phosphate (R01015, EC 5.3.1.1). Catalysed by triosephosphate isomerase (TIM): tpiA (NO713_00889).
5. D-Glyceraldehyde 3-phosphate + Glycerone phosphate <=> D-Fructose 1,6-bisphosphate. D-Fructose 1,6-bisphosphate <=> Glycerone phosphate + D-Glyceraldehyde 3-phosphate (R01068, EC 4.1.2.13). Catalysed by fructose-bisphosphate aldolase, class II: fbaA (NO713_01905).
6. D-Fructose 1,6-bisphosphate <=> D-Fructose 6-phosphate. D-Fructose 1,6-bisphosphate + H2O <=> D-Fructose 6-phosphate + Orthophosphate (R00762, EC 3.1.3.11). Catalysed by fructose-1,6-bisphosphatase I: fbp (NO713_01857); fructose-1,6-bisphosphatase II / sedoheptulose-1,7-bisphosphatase: NO713_04856.
7. D-Fructose 6-phosphate + D-Glyceraldehyde 3-phosphate <=> D-Erythrose 4-phosphate + D-Xylulose 5-phosphate (R01067, EC 2.2.1.1). Catalysed by transketolase: tkt (NO713_01673).
8. D-Erythrose 4-phosphate + Glycerone phosphate <=> Sedoheptulose 1,7-bisphosphate. Sedoheptulose 1,7-bisphosphate <=> Glycerone phosphate + D-Erythrose 4-phosphate (R01829, EC 4.1.2.13). Catalysed by fructose-bisphosphate aldolase, class II: fbaA.
9. From the product of step 7: D-Erythrose 4-phosphate + D-Fructose 6-phosphate <=> Sedoheptulose 7-phosphate + D-Glyceraldehyde 3-phosphate. Sedoheptulose 7-phosphate + D-Glyceraldehyde 3-phosphate <=> D-Erythrose 4-phosphate + D-Fructose 6-phosphate (R08575, EC 2.2.1.2). Catalysed by transaldolase: tal (NO713_01179), tal (NO713_01851), tal (NO713_05559).
10. From the product of step 8: Sedoheptulose 1,7-bisphosphate <=> Sedoheptulose 7-phosphate. Sedoheptulose 1,7-bisphosphate + H2O <=> Sedoheptulose 7-phosphate + Orthophosphate (R01845, EC 3.1.3.11, 3.1.3.37). Catalysed by fructose-1,6-bisphosphatase II / sedoheptulose-1,7-bisphosphatase: NO713_04856.
11. Sedoheptulose 7-phosphate + D-Glyceraldehyde 3-phosphate <=> D-Ribose 5-phosphate + D-Xylulose 5-phosphate (R01641, EC 2.2.1.1). Catalysed by transketolase: tkt.
12. D-Ribose 5-phosphate <=> D-Ribulose 5-phosphate (R01056, EC 5.3.1.6). Catalysed by ribose 5-phosphate isomerase A: rpiA (NO713_02445).
13. From the product of step 11: D-Xylulose 5-phosphate <=> D-Ribulose 5-phosphate. D-Ribulose 5-phosphate <=> D-Xylulose 5-phosphate (R01529, EC 5.1.3.1). Catalysed by ribulose-phosphate 3-epimerase: rpe (NO713_02098).
14. D-Ribulose 5-phosphate <=> D-Ribulose 1,5-bisphosphate. ATP + D-Ribulose 5-phosphate <=> ADP + D-Ribulose 1,5-bisphosphate (R01523, EC 2.7.1.19). Catalysed by phosphoribulokinase: prk (NO713_05295).

## Pentose phosphate pathway (Pentose phosphate cycle) (module M00004, complete in this genome)
1. beta-D-Glucose 6-phosphate <=> D-Glucono-1,5-lactone 6-phosphate. beta-D-Glucose 6-phosphate + NADP+ <=> D-Glucono-1,5-lactone 6-phosphate + NADPH + H+ (R02736, EC 1.1.1.363, 1.1.1.49). Catalysed by glucose-6-phosphate 1-dehydrogenase: zwf (NO713_01850). Alternatively: beta-D-Glucose 6-phosphate + NAD+ <=> D-Glucono-1,5-lactone 6-phosphate + NADH + H+ (R10907, EC 1.1.1.363). Catalysed by glucose-6-phosphate 1-dehydrogenase: zwf.
2. D-Glucono-1,5-lactone 6-phosphate <=> 6-Phospho-D-gluconate. D-Glucono-1,5-lactone 6-phosphate + H2O <=> 6-Phospho-D-gluconate (R02035, EC 3.1.1.31). Catalysed by 6-phosphogluconolactonase: pgl (NO713_02911).
3. 6-Phospho-D-gluconate <=> D-Ribulose 5-phosphate. 6-Phospho-D-gluconate + NADP+ <=> D-Ribulose 5-phosphate + CO2 + NADPH + H+ (R01528, EC 1.1.1.44). Catalysed by 6-phosphogluconate dehydrogenase: gnd (NO713_02719). Alternatively: 6-Phospho-D-gluconate + NAD+ <=> D-Ribulose 5-phosphate + CO2 + NADH + H+ (R10221, EC 1.1.1.343). Catalysed by 6-phosphogluconate dehydrogenase: gnd.
4. D-Ribulose 5-phosphate <=> D-Xylulose 5-phosphate. Reaction R01529 (rpe), as in step 13 of module M00165.
5. From the product of step 3: D-Ribulose 5-phosphate <=> D-Ribose 5-phosphate. Reaction R01056 (rpiA), as in step 12 of module M00165.
6. D-Ribose 5-phosphate + D-Xylulose 5-phosphate <=> Sedoheptulose 7-phosphate + D-Glyceraldehyde 3-phosphate. Reaction R01641 (tkt), as in step 11 of module M00165.
7. Sedoheptulose 7-phosphate + D-Glyceraldehyde 3-phosphate <=> D-Erythrose 4-phosphate + D-Fructose 6-phosphate. Reaction R08575 (tal), as in step 9 of module M00165.
8. D-Erythrose 4-phosphate + D-Xylulose 5-phosphate <=> D-Fructose 6-phosphate + D-Glyceraldehyde 3-phosphate. Reaction R01067 (tkt), as in step 7 of module M00165.
9. D-Fructose 6-phosphate <=> alpha-D-Glucose 6-phosphate. alpha-D-Glucose 6-phosphate <=> D-Fructose 6-phosphate (R13199, EC 5.3.1.9). Catalysed by glucose-6-phosphate isomerase: pgi (NO713_04965).
10. alpha-D-Glucose 6-phosphate <=> beta-D-Glucose 6-phosphate (R02739, EC 5.3.1.9). Catalysed by glucose-6-phosphate isomerase: pgi.

## Assimilatory sulfate reduction, sulfate => H2S (module M00176, complete in this genome)
1. Sulfate <=> Adenylyl sulfate. ATP + Sulfate <=> Diphosphate + Adenylyl sulfate (R00529, EC 2.7.7.4). Catalysed by sulfate adenylyltransferase: sat (NO713_02037).
2. Adenylyl sulfate <=> 3'-Phosphoadenylyl sulfate. ATP + Adenylyl sulfate <=> ADP + 3'-Phosphoadenylyl sulfate (R00509, EC 2.7.1.25). Catalysed by adenylylsulfate kinase: cysC (NO713_02440).
3. 3'-Phosphoadenylyl sulfate <=> Sulfite. Thioredoxin + 3'-Phosphoadenylyl sulfate <=> Thioredoxin disulfide + Sulfite + Adenosine 3',5'-bisphosphate (R02021, EC 1.8.4.8). Catalysed by phosphoadenosine phosphosulfate reductase: cysH (NO713_05535).
4. Sulfite <=> Hydrogen sulfide. Hydrogen sulfide + 6 Oxidized ferredoxin + 3 H2O <=> Sulfite + 6 Reduced ferredoxin + 6 H+ (R00859, EC 1.8.7.1). Catalysed by sulfite reductase (ferredoxin): sir (NO713_05608).

## Assimilatory nitrate reduction, nitrate => ammonia (module M00531, complete in this genome)
1. Nitrate <=> Nitrite. Nitrite + H2O + 2 Oxidized ferredoxin <=> Nitrate + 2 Reduced ferredoxin (R00791, EC 1.7.7.2). Catalysed by ferredoxin-nitrate reductase: narB (NO713_04873).
2. Nitrite <=> Ammonia. Ammonia + 2 H2O + 6 Oxidized ferredoxin <=> Nitrite + 6 Reduced ferredoxin + 6 H+ (R00790, EC 1.7.7.1). Catalysed by ferredoxin-nitrite reductase: nirA (NO713_04868).

## Phosphate acetyltransferase-acetate kinase pathway, acetyl-CoA => acetate (module M00579, complete in this genome)
1. Acetyl-CoA <=> Acetyl phosphate. Acetyl-CoA + Orthophosphate <=> CoA + Acetyl phosphate (R00230, EC 2.3.1.8). Catalysed by phosphate acetyltransferase: pta (NO713_02289).
2. Acetyl phosphate <=> Acetate. ATP + Acetate <=> ADP + Acetyl phosphate (R00315, EC 2.7.2.1). Catalysed by acetate kinase: ackA (NO713_04045).

## CAM (Crassulacean acid metabolism), dark (module M00168, complete in this genome)
1. Phosphoenolpyruvate + CO2 <=> Oxaloacetate. Orthophosphate + Oxaloacetate <=> H2O + Phosphoenolpyruvate + CO2 (R00345, EC 4.1.1.31). Catalysed by phosphoenolpyruvate carboxylase: ppc (NO713_05536).
2. Oxaloacetate <=> (S)-Malate. (S)-Malate + NAD+ <=> Oxaloacetate + NADH + H+ (R00342, EC 1.1.1.37). Catalysed by malate dehydrogenase: mdh (NO713_00966).

## Reductive citrate cycle (Arnon-Buchanan cycle) (module M00173, partly present)
1. Acetyl-CoA <=> Pyruvate. 2 Reduced ferredoxin + Acetyl-CoA + CO2 + 2 H+ <=> 2 Oxidized ferredoxin + Pyruvate + CoA (R01196, EC 1.2.7.1). Catalysed by pyruvate-ferredoxin/flavodoxin oxidoreductase: nifJ (NO713_01711). Alternatively: Pyruvate + CoA + Oxidized flavodoxin <=> Acetyl-CoA + CO2 + Reduced flavodoxin (R10866, EC 1.2.8.1). Catalysed by pyruvate-ferredoxin/flavodoxin oxidoreductase: nifJ.
2. Pyruvate <=> Phosphoenolpyruvate. ATP + Pyruvate + H2O <=> AMP + Phosphoenolpyruvate + Orthophosphate (R00199, EC 2.7.9.2). Catalysed by pyruvate, water dikinase: ppsA (NO713_00876), ppsA (NO713_03757), pps (NO713_04680), ppsA (NO713_05478).
3. Phosphoenolpyruvate <=> Oxaloacetate. Reaction R00345 (ppc), as in step 1 of module M00168.
4. Oxaloacetate <=> (S)-Malate. Reaction R00342 (mdh), as in step 2 of module M00168.
5. (S)-Malate <=> Fumarate. (S)-Malate <=> Fumarate + H2O (R01082, EC 4.2.1.2). Catalysed by fumarate hydratase, class II: fumC (NO713_05551).
6. Fumarate <=> Succinate. Quinone + Succinate <=> Hydroquinone + Fumarate (R02164, EC 1.3.5.1). Catalysed by succinate dehydrogenase flavoprotein subunit: sdhA (NO713_01498); succinate dehydrogenase iron-sulfur subunit: sdhB (NO713_00605); succinate dehydrogenase cytochrome b subunit: sdhE (NO713_01422).
7. Succinate <=> Succinyl-CoA. ATP + Succinate + CoA <=> ADP + Orthophosphate + Succinyl-CoA (R00405, EC 6.2.1.5). Catalysed by succinyl-CoA synthetase alpha subunit: sucD (NO713_03464); succinyl-CoA synthetase beta subunit: sucC (NO713_03465).
8. Succinyl-CoA <=> 2-Oxoglutarate. Reaction R01197. No gene is listed for this step.
9. 2-Oxoglutarate <=> Isocitrate. Isocitrate + NADP+ <=> 2-Oxoglutarate + CO2 + NADPH + H+ (R00267, EC 1.1.1.42). Catalysed by isocitrate dehydrogenase: icd (NO713_03351).
10. Isocitrate <=> cis-Aconitate. Isocitrate <=> cis-Aconitate + H2O (R01900, EC 4.2.1.3). Catalysed by aconitate hydratase 2 / 2-methylisocitrate dehydratase: acnB (NO713_04666).
11. cis-Aconitate <=> Citrate. Citrate <=> cis-Aconitate + H2O (R01325, EC 4.2.1.3). Catalysed by aconitate hydratase 2 / 2-methylisocitrate dehydratase: acnB.
12. Citrate <=> (3S)-Citryl-CoA. Reaction R01322. No gene is listed for this step.
13. (3S)-Citryl-CoA <=> Oxaloacetate + Acetyl-CoA. Reaction R00354. No gene is listed for this step.

## Formaldehyde assimilation, serine pathway (module M00346, partly present)
1. Glycine <=> L-Serine. 5,10-Methylenetetrahydrofolate + Glycine + H2O <=> Tetrahydrofolate + L-Serine (R00945, EC 2.1.2.1). Catalysed by glycine hydroxymethyltransferase: glyA (NO713_02006).
2. L-Serine <=> Hydroxypyruvate. L-Serine + Glyoxylate <=> Hydroxypyruvate + Glycine (R00588, EC 2.6.1.45). Catalysed by alanine-glyoxylate transaminase / serine-glyoxylate transaminase / serine-pyruvate transaminase: Agxt (NO713_03781).
3. Hydroxypyruvate <=> D-Glycerate. D-Glycerate + NAD+ <=> Hydroxypyruvate + NADH + H+ (R01388, EC 1.1.1.81). Catalysed by glyoxylate/hydroxypyruvate reductase: ghrA (NO713_00962).
4. D-Glycerate <=> 2-Phospho-D-glycerate. Reaction R08572. No gene is listed for this step.
5. 2-Phospho-D-glycerate <=> Phosphoenolpyruvate. 2-Phospho-D-glycerate <=> Phosphoenolpyruvate + H2O (R00658, EC 4.2.1.11). Catalysed by enolase 1/2/3: eno (NO713_04292).
6. Phosphoenolpyruvate <=> Oxaloacetate. Reaction R00345 (ppc), as in step 1 of module M00168.
7. Oxaloacetate <=> (S)-Malate. Reaction R00342 (mdh), as in step 2 of module M00168.
8. (S)-Malate <=> L-Malyl-CoA. Reaction R01256. No gene is listed for this step.
9. L-Malyl-CoA <=> Glyoxylate. Reaction R00473. No gene is listed for this step.
10. Glyoxylate <=> Glycine. Reaction R00588 (Agxt), as in step 2 of module M00346.

## Further reactions
- Acetyl-CoA <=> Malonyl-CoA. ATP + Acetyl-CoA + HCO3- <=> ADP + Orthophosphate + Malonyl-CoA (R00742, EC 6.4.1.2). Catalysed by acetyl-CoA carboxylase, biotin carboxylase subunit: accC (NO713_01760); acetyl-CoA carboxylase carboxyl transferase subunit alpha: accA (NO713_05624); acetyl-CoA carboxylase carboxyl transferase subunit beta: accD (NO713_04749); acetyl-CoA carboxylase biotin carboxyl carrier protein: accB (NO713_03808).
- Acetoacetyl-CoA <=> Acetyl-CoA. 2 Acetyl-CoA <=> CoA + Acetoacetyl-CoA (R00238, EC 2.3.1.9). Catalysed by acetyl-CoA C-acetyltransferase: phaA (NO713_03272).
- Acetaldehyde <=> Acetyl-CoA. Acetaldehyde + CoA + NAD+ <=> Acetyl-CoA + NADH + H+ (R00228, EC 1.2.1.10). Catalysed by acetaldehyde dehydrogenase / alcohol dehydrogenase: adhE (NO713_00670).
- Acetoacetyl-CoA <=> (R)-3-Hydroxybutanoyl-CoA. (R)-3-Hydroxybutanoyl-CoA + NADP+ <=> Acetoacetyl-CoA + NADPH + H+ (R01977, EC 1.1.1.36). Catalysed by acetoacetyl-CoA reductase: phaB (NO713_03273).
- Oxaloacetate + Acetyl-CoA <=> Citrate. Citrate + CoA <=> Acetyl-CoA + H2O + Oxaloacetate (R00351, EC 2.3.3.5). Catalysed by 2-methylcitrate synthase: gltA (NO713_04696).
- Isocitrate <=> Oxalosuccinate. Isocitrate + NADP+ <=> Oxalosuccinate + NADPH + H+ (R01899, EC 1.1.1.42). Catalysed by isocitrate dehydrogenase: icd.
- Oxalosuccinate <=> 2-Oxoglutarate. Oxalosuccinate <=> 2-Oxoglutarate + CO2 (R00268, EC 1.1.1.42). Catalysed by isocitrate dehydrogenase: icd.
- 2-Oxoglutarate <=> L-Glutamate. L-Glutamate + NADP+ + H2O <=> 2-Oxoglutarate + Ammonia + NADPH + H+ (R00248, EC 1.4.1.13, 1.4.1.3). Catalysed by glutamate dehydrogenase (NAD(P)+): gdhA (NO713_05484); glutamate synthase (NADPH) small chain: NO713_05329.
- 5-Oxopentanoate <=> Glutarate. 5-Oxopentanoate + NAD+ + H2O <=> Glutarate + NADH + H+ (R02401, EC 1.2.1.20). Catalysed by succinate-semialdehyde dehydrogenase / glutarate-semialdehyde dehydrogenase: gabD (NO713_00495).
- Coenzyme M 7-mercaptoheptanoylthreonine-phosphate heterodisulfide <=> Coenzyme B + Coenzyme M. Coenzyme B + Coenzyme M + 2 Oxidized ferredoxin <=> Coenzyme M 7-mercaptoheptanoylthreonine-phosphate heterodisulfide + 2 Reduced ferredoxin + 2 H+ (R11931, EC 1.8.7.3). Catalysed by heterodisulfide reductase subunit B2: hdrB2 (NO713_02682); heterodisulfide reductase subunit C2: hdrC (NO713_02683).
- Coenzyme M 7-mercaptoheptanoylthreonine-phosphate heterodisulfide <=> Coenzyme B + Coenzyme M. Coenzyme B + Coenzyme M + 2 Coenzyme F420 + 2 Reduced ferredoxin + 2 H+ <=> Coenzyme M 7-mercaptoheptanoylthreonine-phosphate heterodisulfide + 2 Reduced coenzyme F420 + 2 Oxidized ferredoxin (R11928, EC 1.8.98.4). Catalysed by heterodisulfide reductase subunit B2: hdrB2; heterodisulfide reductase subunit C2: hdrC.
- Coenzyme M 7-mercaptoheptanoylthreonine-phosphate heterodisulfide <=> Coenzyme B + Coenzyme M. Coenzyme B + Coenzyme M + 2 Reduced ferredoxin + 2 H+ <=> Coenzyme M 7-mercaptoheptanoylthreonine-phosphate heterodisulfide + 2 Oxidized ferredoxin + 2 Hydrogen (R11943, EC 1.8.98.5). Catalysed by heterodisulfide reductase subunit B2: hdrB2; heterodisulfide reductase subunit C2: hdrC.
- Coenzyme M 7-mercaptoheptanoylthreonine-phosphate heterodisulfide <=> Coenzyme B + Coenzyme M. Coenzyme B + Coenzyme M + 2 Reduced ferredoxin + 2 CO2 + 2 H+ <=> Coenzyme M 7-mercaptoheptanoylthreonine-phosphate heterodisulfide + 2 Oxidized ferredoxin + 2 Formate (R11944, EC 1.8.98.6). Catalysed by heterodisulfide reductase subunit B2: hdrB2; heterodisulfide reductase subunit C2: hdrC.
- Acetate <=> Acetyl-CoA. ATP + Acetate + CoA <=> AMP + Diphosphate + Acetyl-CoA (R00235, EC 6.2.1.1). Catalysed by acetyl-CoA synthetase: acsA (NO713_04270).
- 10-Formyltetrahydrofolate <=> 5,10-Methenyltetrahydrofolate. 5,10-Methenyltetrahydrofolate + H2O <=> 10-Formyltetrahydrofolate + H+ (R01655, EC 3.5.4.9). Catalysed by methylenetetrahydrofolate dehydrogenase (NADP+) / methenyltetrahydrofolate cyclohydrolase: folD (NO713_00092).
- 5,10-Methenyltetrahydrofolate <=> 5,10-Methylenetetrahydrofolate. 5,10-Methylenetetrahydrofolate + NADP+ <=> 5,10-Methenyltetrahydrofolate + NADPH (R01220, EC 1.5.1.5). Catalysed by methylenetetrahydrofolate dehydrogenase (NADP+) / methenyltetrahydrofolate cyclohydrolase: folD.
- 5,10-Methylenetetrahydrofolate <=> 5-Methyltetrahydrofolate. 5-Methyltetrahydrofolate + NAD+ <=> 5,10-Methylenetetrahydrofolate + NADH + H+ (R07168, EC 1.5.1.54). Catalysed by methylenetetrahydrofolate reductase (NADH): yitJ (NO713_03973).
- 5-Amino-6-(1-D-ribitylamino)uracil <=> 5-Amino-5-(4-hydroxybenzyl)-6-(D-ribitylimino)-5,6-dihydrouracil. 5-Amino-6-(1-D-ribitylamino)uracil + L-Tyrosine + S-Adenosyl-L-methionine <=> 5-Amino-5-(4-hydroxybenzyl)-6-(D-ribitylimino)-5,6-dihydrouracil + Iminoglycine + L-Methionine + 5'-Deoxyadenosine (R12161, EC 2.5.1.147). Catalysed by 5-amino-6-(D-ribitylamino)uracil---L-tyrosine 4-hydroxyphenyl transferase: cofH (NO713_00547).
- 5-Amino-5-(4-hydroxybenzyl)-6-(D-ribitylimino)-5,6-dihydrouracil <=> 7,8-Didemethyl-8-hydroxy-5-deazariboflavin. 5-Amino-5-(4-hydroxybenzyl)-6-(D-ribitylimino)-5,6-dihydrouracil + S-Adenosyl-L-methionine <=> 7,8-Didemethyl-8-hydroxy-5-deazariboflavin + Ammonia + L-Methionine + 5'-Deoxyadenosine (R12162, EC 4.3.1.32). Catalysed by 7,8-didemethyl-8-hydroxy-5-deazariboflavin synthase: cofG (NO713_00803).
- (2R)-O-Phospho-3-sulfolactate <=> (2R)-3-Sulfolactate. (2R)-O-Phospho-3-sulfolactate + H2O <=> (2R)-3-Sulfolactate + Orthophosphate (R05789, EC 3.1.3.71). Catalysed by 2-phosphosulfolactate phosphatase: comB (NO713_02075).
- (2R)-3-Sulfolactate <=> 3-Sulfopyruvate. (2R)-3-Sulfolactate + NAD+ <=> 3-Sulfopyruvate + NADH + H+ (R07136, EC 1.1.1.37). Catalysed by malate dehydrogenase: mdh.
- L-Aspartate <=> 4-Phospho-L-aspartate. ATP + L-Aspartate <=> ADP + 4-Phospho-L-aspartate (R00480, EC 2.7.2.4). Catalysed by aspartate kinase: lysC (NO713_02166).
- 4-Phospho-L-aspartate <=> L-Aspartate 4-semialdehyde. L-Aspartate 4-semialdehyde + Orthophosphate + NADP+ <=> 4-Phospho-L-aspartate + NADPH + H+ (R02291, EC 1.2.1.11). Catalysed by aspartate-semialdehyde dehydrogenase: asd (NO713_04951).
- 2-Dehydro-3-deoxy-6-phospho-D-gluconate <=> Pyruvate + D-Glyceraldehyde 3-phosphate. 2-Dehydro-3-deoxy-6-phospho-D-gluconate <=> D-Glyceraldehyde 3-phosphate + Pyruvate (R05605, EC 4.1.2.14). Catalysed by 2-dehydro-3-deoxyphosphogluconate aldolase / (4S)-4-hydroxy-2-oxoglutarate aldolase: eda (NO713_04471).
- 3-Oxopropanoate <=> Acetyl-CoA. 3-Oxopropanoate + CoA + NAD+ <=> Acetyl-CoA + CO2 + NADH + H+ (R00705, EC 1.2.1.18, 1.2.1.27). Catalysed by malonate-semialdehyde dehydrogenase (acetylating) / methylmalonate-semialdehyde dehydrogenase: iolA (NO713_01574).
- 3-Oxopropanoate <=> Acetyl-CoA. 3-Oxopropanoate + CoA + NADP+ <=> Acetyl-CoA + CO2 + NADPH + H+ (R00706, EC 1.2.1.18). Catalysed by malonate-semialdehyde dehydrogenase (acetylating) / methylmalonate-semialdehyde dehydrogenase: iolA.
- D-Fructose 6-phosphate <=> D-Fructose 1,6-bisphosphate. ATP + D-Fructose 6-phosphate <=> ADP + D-Fructose 1,6-bisphosphate (R00756, EC 2.7.1.11). Catalysed by ATP-dependent phosphofructokinase / diphosphate-dependent phosphofructokinase: pfkA2 (NO713_01185), pfkA1 (NO713_01762).
- Oxaloacetate <=> Phosphoenolpyruvate. ATP + Oxaloacetate <=> ADP + Phosphoenolpyruvate + CO2 (R00341, EC 4.1.1.49). Catalysed by phosphoenolpyruvate carboxykinase (ATP): pckA1 (NO713_03350).
- (Z)-But-2-ene-1,2,3-tricarboxylate <=> (2S,3R)-3-Hydroxybutane-1,2,3-tricarboxylate. (2S,3R)-3-Hydroxybutane-1,2,3-tricarboxylate <=> (Z)-But-2-ene-1,2,3-tricarboxylate + H2O (R04425, EC 4.2.1.99). Catalysed by aconitate hydratase 2 / 2-methylisocitrate dehydratase: acnB.
- Acetaldehyde <=> Acetate. Acetaldehyde + NAD+ + H2O <=> Acetate + NADH + H+ (R00710, EC 1.2.1.3). Catalysed by aldehyde dehydrogenase (NAD+): Aldh2 (NO713_00426), ywdH (NO713_03558).
- Acetylene <=> Ethylene. Acetylene + Reduced ferredoxin + 2 H+ + ATP + H2O <=> Ethylene + Oxidized ferredoxin + ADP + Orthophosphate (R05496, EC 1.18.6.1). Catalysed by nitrogenase molybdenum-iron protein alpha chain: nifD (NO713_02607); nitrogenase iron protein NifH: nifH2 (NO713_02606); nitrogenase molybdenum-iron protein beta chain: nifK (NO713_02608).
- Glycolate <=> Glyoxylate. Glycolate + NADP+ <=> Glyoxylate + NADPH + H+ (R00465, EC 1.1.1.79). Catalysed by glyoxylate/hydroxypyruvate reductase: ghrA.
- Glycolate <=> Glyoxylate. Glycolate + Oxygen <=> Glyoxylate + Hydrogen peroxide (R00475, EC 1.1.3.15). Catalysed by glycolate dehydrogenase FAD-linked subunit: glcD (NO713_01447), glcD (NO713_02890); glycolate dehydrogenase FAD-binding subunit: glcD (NO713_02704); glycolate dehydrogenase iron-sulfur subunit: glcF (NO713_02703).
